L-leucine degradation V (oxidative Stickland reaction) in an organism or community that the file does not name
Subsystem of filtered-Reactions.tbl (DriesClose/Validation-PaRMMoSaHN), a genome-scale metabolic model of an organism or community that the file does not name. It holds 3 reactions and 1 gene.

1. L-Leucine:2-oxoglutarate aminotransferase, EC 2.6.1.42
   2-Oxoglutarate + L-Leucine <-> L-Glutamate + 4MOP  (cytosol)
   Genes: MAHDIM_07335

2. L-Valine:2-oxoglutarate aminotransferase, EC 2.6.1.42
   2-Oxoglutarate + L-Valine <-> L-Glutamate + 3-Methyl-2-oxobutanoate  (cytosol)
   Genes: MAHDIM_07335

3. L-Isoleucine:2-oxoglutarate aminotransferase, EC 2.6.1.42
   2-Oxoglutarate + L-Isoleucine <-> L-Glutamate + 3MOP  (cytosol)
   Genes: MAHDIM_07335